Organism: Escherichia coli (strain MS 21-1)
Category: Metabolite Pathway / Metabolic
Propagated by homology from SMP0001001

## Summary
The biosynthesis of shikimate starts with D-Erythrose-4-phosphate getting transformed into 3-deoxy-D-arabino-heptulosonate-7-phosphate through a phospho-2-dehydro-3-deoxyheptonate aldolase. This is followed by a 3-dehydroquinate synthase converting the 3-deoxy-D-arabino-heptulosonate-7-phosphate into a 3-dehydroquinate which in turn is conveted to 3-dehydroshikimate through a 3-dehydroquinate dehydratase. A this point 3-dehydroshikimate can be turned into Shikimic acid through 2 different reactions involving an NADPH driven Quinate/shikimate dehydrogenase or a NADPH driven shikimate dehydrogenase 2. Shikimate can also be transported through a shikimate:H+ symporter.

Pathway: Secondary Metabolites: Shikimate Pathway (SMP0451668)